One subsystem of Generated from BioCyc Pathway/Genome Database (SystemsBioinformatics/pub-data), a genome-scale metabolic model of Lactiplantibacillus plantarum WCFS1: 5 reactions.

1. O3-Acetyl-L-serine acetate-lyase (adding hydrogen sulfide), EC 2.5.1.-
   thiosulfate + O-acetyl-L-serine ⇌ S-sulfo-L-cysteine + acetate + H+  (CCO-CYTOSOL)
   Note: BIOCYC: SULFOCYS-RXN

2. RXN-18586-SULFO-CYSTEINE/Reduced-NrdH-Proteins//CYS/SO3/Oxidized-NrdH-Proteins/PROTON.76.
   S-sulfo-L-cysteine + a reduced NrdH glutaredoxin-like protein → sulfite + an oxidized NrdH glutaredoxin-like protein + L-cysteine + H+  (CCO-CYTOSOL)
   Note: BIOCYC: RXN-18586

3. PRODISULFREDUCT-A-RXN-GLUTATHIONE/Oxidized-NrdH-Proteins//OXIDIZED-GLUTATHIONE/Reduced-NrdH-Proteins.79.
   an oxidized NrdH glutaredoxin-like protein + 2 glutathione → a reduced NrdH glutaredoxin-like protein + glutathione disulfide  (CCO-CYTOSOL)
   Note: BIOCYC: PRODISULFREDUCT-A-RXN

4. RXN-18586
   S-sulfo-L-cysteine + a reduced glutaredoxin → sulfite + an oxidized glutaredoxin + L-cysteine + H+  (CCO-CYTOSOL)
   Note: BIOCYC: RXN-18586

5. glutaredoxin reductase (glutathione)
   an oxidized glutaredoxin + 2 glutathione → a reduced glutaredoxin + glutathione disulfide  (CCO-CYTOSOL)
   Note: BIOCYC: PRODISULFREDUCT-A-RXN

Subsystem: L-cysteine biosynthesis VII (from S-sulfo-L-cysteine)